NAD/Exchange in an organism or community that the file does not name
Subsystem of iBif452 (opencobra/cobratoolbox), a genome-scale metabolic model of an organism or community that the file does not name. It holds 2 reactions.

1. Nicotinic acid transport via diffusion (extracellular to periplasm) (NACtex1)
   Nicotinate_C6H5NO2 [cytosol] <=> Nicotinate_C6H5NO2 [extracellular space]

Boundary reactions, extracellular space, both ways: Nicotinate_C6H5NO2.